# Nitrogen cycle - Capnocytophaga stomatis
KEGG pathway csto01310
Organism: Capnocytophaga stomatis (Prokaryotes > Bacteria > Bacteroidota > Capnocytophaga)
Derived from the reference map by orthology, which does not show that the pathway is active here.
Class: Pathway map

[Reactions]
- Nitrous oxide => Nitrogen. Nitrogen + 2 Ferricytochrome c + H2O <=> Nitrous oxide + 2 Ferrocytochrome c + 2 H+ (R02804, EC 1.7.2.4). Catalysed by nitrous-oxide reductase: CGC58_10535.
- Nitrite => Ammonia. Ammonia + 2 H2O + 6 Ferricytochrome c <=> Nitrite + 6 Ferrocytochrome c + 6 H+ (R05712, EC 1.7.2.2). Catalysed by nitrite reductase (cytochrome c-552): CGC58_12065; cytochrome c nitrite reductase small subunit: nrfH (CGC58_12060).
